One subsystem of Coxiella burnetii RSA 493 SEED model (ModelSEED/ProjectNotebooks), a genome-scale metabolic model of Coxiella burnetii RSA 493: 4 reactions and 3 genes.

reaction | equation | compartment | EC | gene rule | PMID
Acetyl phosphate phosphohydrolase | H2O + Acetylphosphate -> Phosphate + Acetate + 2 H+ | cytosol | 3.6.1.7 | peg.1914 | -
acetyl-CoA:enzyme N6-(dihydrolipoyl)lysine S-acetyltransferase | Acetyl-CoA + Dihydrolipoamide <-> CoA + S-Acetyldihydrolipoamide | cytosol | 2.3.1.12 | peg.442 | -
2-(alpha-Hydroxyethyl)thiamine diphosphate:lipoamide | Lipoamide + 2-Hydroxyethyl-ThPP <-> TPP + S-Acetyldihydrolipoamide | cytosol | 1.2.4.1 | peg.441 | -
pyruvate:thiamin diphosphate acetaldehydetransferase | Pyruvate + TPP + H+ -> CO2 + 2-Hydroxyethyl-ThPP | cytosol | 1.2.4.1 | peg.441 | -

Genes: peg.441, peg.1914, peg.442

Subsystem: Pyruvate metabolism II: acetyl-CoA, acetogenesis from pyruvate